# De Novo Triacylglycerol Biosynthesis TG(22:0/18:4(6Z,9Z,12Z,15Z)/18:1(11Z)) (SMP0153501, PW155170)

Organism: Bos taurus
Category: Metabolite Pathway / Metabolic
Propagated by homology from SMP0019966

## Description
A triglyceride (TG, triacylglycerol, TAG, or triacylglyceride) is an ester derived from glycerol and three fatty acids. Triglycerides are the main constituents of body fat in humans and other animals, as well as vegetable fat. They are also present in the blood to enable the bidirectional transference of adipose fat and blood glucose from the liver, and are a major component of human skin oils. (Wikipedia) De novo biosynthesis of triglycerides is also known as the phosphatidic acid pathway, and it is mainly associated with the liver and adipose tissue. All membrane-localized enzymes are coloured dark green in the image. First, dihydroxyacetone phosphate (or glycerone phosphate) from glycolysis is used by the cytosolic enzyme glycerol-3-phosphate dehydrogenase [NAD(+)] to synthesize sn-glycerol 3-phosphate. Second, the mitochondrial outer membrane enzyme glycerol-3-phosphate acyltransferase esterifies an acyl-group to the sn-1 position of sn-glycerol 3-phosphate to form 1-acyl-sn-glycerol 3-phosphate (lysophosphatidic acid or LPA). The next three steps are localized to the endoplasmic reticulum membrane. The enzyme 1-acyl-sn-glycerol-3-phosphate acyltransferase converts LPA into phosphatidic acid (1,2-diacyl-sn-glycerol 3-phosphate) by esterifying an acyl-group to the sn-2 position of the glycerol backbone. Next, magnesium-dependent phosphatidate phosphatase catalyzes the conversion of phosphatidic acid into diacylglycerol. Last, the enzyme diacylglycerol O-acyltransferase synthesizes triacylglycerol from diacylglycerol and a fatty acyl-CoA.

## Proteins
Glycerol-3-phosphate dehydrogenase [NAD(+)], cytoplasmic (GPD1, Q5EA88)

## Metabolites
cis-Vaccenoyl-CoA; Coenzyme A; DG(22:0/18:4(6Z,9Z,12Z,15Z)/0:0); Dihydroxyacetone phosphate; Docosanoyl-CoA; Glycerol 3-phosphate; Hydrogen Ion; LysoPA(22:0/0:0); NAD; NADH; PA(22:0/18:4(6Z,9Z,12Z,15Z)); Phosphate; Stearidonoyl-CoA; TG(22:0/18:4(6Z,9Z,12Z,15Z)/18:1(11Z)); Water

## Reactions among these elements
1. Dihydroxyacetone phosphate + NADH => Glycerol 3-phosphate + NAD; catalysed by Glycerol-3-phosphate dehydrogenase [NAD(+)], cytoplasmic (GPD1)
2. Docosanoyl-CoA + Glycerol 3-phosphate => Coenzyme A + LysoPA(22:0/0:0); catalysed by Glycerol-3-phosphate acyltransferase (GNPAT)
3. LysoPA(22:0/0:0) + Stearidonoyl-CoA => Coenzyme A + PA(22:0/18:4(6Z,9Z,12Z,15Z)); catalysed by 1-Acyl-sn-glycerol-3-phosphate acyltransferase
4. PA(22:0/18:4(6Z,9Z,12Z,15Z)) + Water => DG(22:0/18:4(6Z,9Z,12Z,15Z)/0:0) + Phosphate; catalysed by Phosphatidate phosphatase
5. DG(22:0/18:4(6Z,9Z,12Z,15Z)/0:0) + cis-Vaccenoyl-CoA => TG(22:0/18:4(6Z,9Z,12Z,15Z)/18:1(11Z)) + Coenzyme A; catalysed by Diacylglycerol O-acyltransferase

## References
PMID 16305752, PMID 16276094, PMID 11860120, PMID 19393038, PMID 11827942, PMID 12077321